2-Oxocarboxylic acid metabolism - Faecalibacterium prausnitzii SL3/3
KEGG pathway fpa01210
Organism: Faecalibacterium prausnitzii SL3/3 (Prokaryotes > Bacteria > Clostridia > Faecalibacterium)
Projected from a reference pathway through KEGG orthologs, so not all of it need apply to this organism.
Class: Pathway map

## Valine/isoleucine biosynthesis, pyruvate => valine / 2-oxobutanoate => isoleucine (module M00019, complete in this genome)
(1) Pyruvate => (S)-2-Acetolactate. (S)-2-Acetolactate + CO2 <=> 2 Pyruvate (R00226, EC 2.2.1.6). Catalysed by acetolactate synthase I/II/III large subunit: FPR_15890; acetolactate synthase I/III small subunit: FPR_15900.
(2) (S)-2-Acetolactate <=> 3-Hydroxy-3-methyl-2-oxobutanoic acid (R05071, EC 1.1.1.86). Catalysed by ketol-acid reductoisomerase: FPR_15910.
(3) 3-Hydroxy-3-methyl-2-oxobutanoic acid => (R)-2,3-Dihydroxy-3-methylbutanoate. (R)-2,3-Dihydroxy-3-methylbutanoate + NADP+ <=> 3-Hydroxy-3-methyl-2-oxobutanoic acid + NADPH + H+ (R04440, EC 1.1.1.86). Catalysed by ketol-acid reductoisomerase: FPR_15910.
- Alternative to steps 2-3: (S)-2-Acetolactate => (R)-2,3-Dihydroxy-3-methylbutanoate. (R)-2,3-Dihydroxy-3-methylbutanoate + NADP+ <=> (S)-2-Acetolactate + NADPH + H+ (R04439, EC 1.1.1.86). Catalysed by ketol-acid reductoisomerase: FPR_15910.
(4) (R)-2,3-Dihydroxy-3-methylbutanoate => 3-Methyl-2-oxobutanoic acid. (R)-2,3-Dihydroxy-3-methylbutanoate <=> 3-Methyl-2-oxobutanoic acid + H2O (R04441, EC 4.2.1.9). Catalysed by dihydroxy-acid dehydratase: FPR_10410, FPR_15920.
(5) 3-Methyl-2-oxobutanoic acid <=> L-Valine. L-Valine + 2-Oxoglutarate <=> 3-Methyl-2-oxobutanoic acid + L-Glutamate (R01214, EC 2.6.1.42). Catalysed by branched-chain amino acid aminotransferase: FPR_18430.
(6) New starting compound: 2-Oxobutanoate => (S)-2-Aceto-2-hydroxybutanoate. Pyruvate + 2-Oxobutanoate <=> (S)-2-Aceto-2-hydroxybutanoate + CO2 (R08648, EC 2.2.1.6). Catalysed by acetolactate synthase I/II/III large subunit: FPR_15890; acetolactate synthase I/III small subunit: FPR_15900.
(7) (S)-2-Aceto-2-hydroxybutanoate <=> (R)-3-Hydroxy-3-methyl-2-oxopentanoate (R05069, EC 1.1.1.86). Catalysed by ketol-acid reductoisomerase: FPR_15910.
(8) (R)-3-Hydroxy-3-methyl-2-oxopentanoate => (R)-2,3-Dihydroxy-3-methylpentanoate. (R)-2,3-Dihydroxy-3-methylpentanoate + NADP+ <=> (R)-3-Hydroxy-3-methyl-2-oxopentanoate + NADPH + H+ (R05068, EC 1.1.1.86). Catalysed by ketol-acid reductoisomerase: FPR_15910.
(9) (R)-2,3-Dihydroxy-3-methylpentanoate => (S)-3-Methyl-2-oxopentanoic acid. (R)-2,3-Dihydroxy-3-methylpentanoate <=> (S)-3-Methyl-2-oxopentanoic acid + H2O (R05070, EC 4.2.1.9). Catalysed by dihydroxy-acid dehydratase: FPR_10410, FPR_15920.
(10) (S)-3-Methyl-2-oxopentanoic acid <=> L-Isoleucine. L-Isoleucine + 2-Oxoglutarate <=> (S)-3-Methyl-2-oxopentanoic acid + L-Glutamate (R02199, EC 2.6.1.42). Catalysed by branched-chain amino acid aminotransferase: FPR_18430.

## Ornithine biosynthesis, glutamate => ornithine (module M00028, complete in this genome)
(1) L-Glutamate => N-Acetyl-L-glutamate. Acetyl-CoA + L-Glutamate <=> CoA + N-Acetyl-L-glutamate (R00259, EC 2.3.1.1). Catalysed by glutamate N-acetyltransferase / amino-acid N-acetyltransferase: FPR_18310.
(2) N-Acetyl-L-glutamate => N-Acetyl-L-glutamate 5-phosphate. ATP + N-Acetyl-L-glutamate <=> ADP + N-Acetyl-L-glutamate 5-phosphate (R02649, EC 2.7.2.8). Catalysed by acetylglutamate kinase: FPR_18320.
(3) N-Acetyl-L-glutamate 5-phosphate => N-Acetyl-L-glutamate 5-semialdehyde. N-Acetyl-L-glutamate 5-semialdehyde + Orthophosphate + NADP+ <=> N-Acetyl-L-glutamate 5-phosphate + NADPH + H+ (R03443, EC 1.2.1.38). Catalysed by N-acetyl-gamma-glutamyl-phosphate reductase: FPR_18300.
(4) N-Acetyl-L-glutamate 5-semialdehyde => N-Acetylornithine. N-Acetylornithine + 2-Oxoglutarate <=> N-Acetyl-L-glutamate 5-semialdehyde + L-Glutamate (R02283, EC 2.6.1.11). Catalysed by acetylornithine/N-succinyldiaminopimelate aminotransferase: FPR_18330.
(5) N-Acetylornithine => L-Ornithine. N-Acetylornithine + L-Glutamate <=> L-Ornithine + N-Acetyl-L-glutamate (R02282, EC 2.3.1.35). Catalysed by glutamate N-acetyltransferase / amino-acid N-acetyltransferase: FPR_18310.

## Leucine biosynthesis, 2-oxoisovalerate => 2-oxoisocaproate (module M00432, complete in this genome)
(1) 3-Methyl-2-oxobutanoic acid + Acetyl-CoA => alpha-Isopropylmalate. alpha-Isopropylmalate + CoA <=> Acetyl-CoA + 3-Methyl-2-oxobutanoic acid + H2O (R01213, EC 2.3.3.13). Catalysed by 2-isopropylmalate synthase: FPR_06280.
(2) alpha-Isopropylmalate => (2R,3S)-3-Isopropylmalate. alpha-Isopropylmalate <=> 2-Isopropylmaleate + H2O (R03968, EC 4.2.1.33). Catalysed by 3-isopropylmalate/(R)-2-methylmalate dehydratase large subunit: FPR_06290; 3-isopropylmalate/(R)-2-methylmalate dehydratase small subunit: FPR_06300. Then: (2R,3S)-3-Isopropylmalate <=> 2-Isopropylmaleate + H2O (R04001, EC 4.2.1.33). Catalysed by 3-isopropylmalate/(R)-2-methylmalate dehydratase large subunit: FPR_06290; 3-isopropylmalate/(R)-2-methylmalate dehydratase small subunit: FPR_06300.
(3) (2R,3S)-3-Isopropylmalate => 4-Methyl-2-oxopentanoate. (2R,3S)-3-Isopropylmalate + NAD+ <=> (2S)-2-Isopropyl-3-oxosuccinate + NADH + H+ (R04426, EC 1.1.1.85). Catalysed by 3-isopropylmalate dehydrogenase: FPR_06310. Then: 4-Methyl-2-oxopentanoate + CO2 <=> (2S)-2-Isopropyl-3-oxosuccinate (R01652). Non-enzymatic.

## Citrate cycle, first carbon oxidation, oxaloacetate => 2-oxoglutarate (module M00010, partly present)
(1) Oxaloacetate + Acetyl-CoA => Citrate. Citrate + CoA <=> Acetyl-CoA + H2O + Oxaloacetate (R00351, EC 2.3.3.5). Catalysed by 2-methylcitrate synthase: FPR_01920, FPR_26140.
(2) Citrate => Isocitrate. Reaction R01325 then R01900 or R01324. No gene is listed for this step.
(3) Isocitrate => 2-Oxoglutarate. Isocitrate + NADP+ <=> Oxalosuccinate + NADPH + H+ (R01899, EC 1.1.1.42). Catalysed by isocitrate dehydrogenase: FPR_00980. Then: Oxalosuccinate <=> 2-Oxoglutarate + CO2 (R00268, EC 1.1.1.42). Catalysed by isocitrate dehydrogenase: FPR_00980. Alternatively: Isocitrate + NADP+ <=> 2-Oxoglutarate + CO2 + NADPH + H+ (R00267, EC 1.1.1.42). Catalysed by isocitrate dehydrogenase: FPR_00980.

## Isoleucine biosynthesis, pyruvate => 2-oxobutanoate (module M00535, partly present)
(1) Pyruvate => (R)-2-Methylmalate. Reaction R07399. No gene is listed for this step.
(2) (R)-2-Methylmalate => 2-Methylmaleate. (R)-2-Methylmalate <=> 2-Methylmaleate + H2O (R03896, EC 4.2.1.35). Catalysed by 3-isopropylmalate/(R)-2-methylmalate dehydratase large subunit: FPR_06290; 3-isopropylmalate/(R)-2-methylmalate dehydratase small subunit: FPR_06300.
(3) 2-Methylmaleate => D-erythro-3-Methylmalate. 2-Methylmaleate + H2O <=> D-erythro-3-Methylmalate (R03898, EC 4.2.1.35). Catalysed by 3-isopropylmalate/(R)-2-methylmalate dehydratase large subunit: FPR_06290; 3-isopropylmalate/(R)-2-methylmalate dehydratase small subunit: FPR_06300.
(4) D-erythro-3-Methylmalate => 2-Oxobutanoate. 2-Oxobutanoate + CO2 + NADH + H+ <=> D-erythro-3-Methylmalate + NAD+ (R00994, EC 1.1.1.85). Catalysed by 3-isopropylmalate dehydrogenase: FPR_06310.

## Further reactions
- L-Aspartate => 4-Phospho-L-aspartate. ATP + L-Aspartate <=> ADP + 4-Phospho-L-aspartate (R00480, EC 2.7.2.4). Catalysed by aspartate kinase: FPR_21080.
- 4-Phospho-L-aspartate => L-Aspartate 4-semialdehyde. L-Aspartate 4-semialdehyde + Orthophosphate + NADP+ <=> 4-Phospho-L-aspartate + NADPH + H+ (R02291, EC 1.2.1.11). Catalysed by aspartate-semialdehyde dehydrogenase: FPR_30550.
- Links 2-Oxoglutarate + L-Phenylalanine and L-Glutamate + Phenylpyruvate. L-Phenylalanine + 2-Oxoglutarate <=> Phenylpyruvate + L-Glutamate (R00694, EC 2.6.1.1). Catalysed by aspartate aminotransferase: FPR_00970.
- Links 2-Oxoglutarate + L-Tyrosine and L-Glutamate + 3-(4-Hydroxyphenyl)pyruvate. L-Tyrosine + 2-Oxoglutarate <=> 3-(4-Hydroxyphenyl)pyruvate + L-Glutamate (R00734, EC 2.6.1.1). Catalysed by aspartate aminotransferase: FPR_00970.
- Pyruvate => Acetyl-CoA. 2 Reduced ferredoxin + Acetyl-CoA + CO2 + 2 H+ <=> 2 Oxidized ferredoxin + Pyruvate + CoA (R01196, EC 1.2.7.1). Catalysed by pyruvate-ferredoxin/flavodoxin oxidoreductase: FPR_09230.
- Pyruvate => Acetyl-CoA. Pyruvate + CoA + Oxidized flavodoxin <=> Acetyl-CoA + CO2 + Reduced flavodoxin (R10866, EC 1.2.8.1). Catalysed by pyruvate-ferredoxin/flavodoxin oxidoreductase: FPR_09230.
- 2-Oxobutanoate <=> (S)-2-Aminobutanoate. (S)-2-Aminobutanoate + 2-Oxoglutarate <=> 2-Oxobutanoate + L-Glutamate (R10991, EC 2.6.1.42). Catalysed by branched-chain amino acid aminotransferase: FPR_18430.
- Oxaloacetate <=> L-Aspartate. L-Aspartate + 2-Oxoglutarate <=> Oxaloacetate + L-Glutamate (R00355, EC 2.6.1.1). Catalysed by aspartate aminotransferase: FPR_00970.
- alpha-Isopropylmalate => (2R,3S)-3-Isopropylmalate. (2R,3S)-3-Isopropylmalate <=> alpha-Isopropylmalate (R10170, EC 4.2.1.33). Catalysed by 3-isopropylmalate/(R)-2-methylmalate dehydratase large subunit: FPR_06290; 3-isopropylmalate/(R)-2-methylmalate dehydratase small subunit: FPR_06300.
- (2R,3S)-3-Isopropylmalate => 4-Methyl-2-oxopentanoate. (2R,3S)-3-Isopropylmalate + NAD+ <=> 4-Methyl-2-oxopentanoate + CO2 + NADH + H+ (R10052, EC 1.1.1.85). Catalysed by 3-isopropylmalate dehydrogenase: FPR_06310.
- 4-Methyl-2-oxopentanoate <=> L-Leucine. L-Leucine + 2-Oxoglutarate <=> 4-Methyl-2-oxopentanoate + L-Glutamate (R01090, EC 2.6.1.42). Catalysed by branched-chain amino acid aminotransferase: FPR_18430.
- 2-(2'-Methylthio)ethylmalic acid <=> 3-(2'-Methylthio)ethylmalic acid (R08620, EC 4.2.1.170). Catalysed by 3-isopropylmalate/(R)-2-methylmalate dehydratase large subunit: FPR_06290.
- Links 2-Oxo-5-methylthiopentanoic acid and Homomethionine. 2-Oxo-5-methylthiopentanoic acid + L-Amino acid <=> Homomethionine + 2-Oxo acid (R08622, EC 2.6.1.-). Catalysed by branched-chain amino acid aminotransferase: FPR_18430.
- 2-(3'-Methylthio)propylmalic acid <=> 3-(3'-Methylthio)propylmalic acid (R08624, EC 4.2.1.170). Catalysed by 3-isopropylmalate/(R)-2-methylmalate dehydratase large subunit: FPR_06290.
- Links 2-Oxo-6-methylthiohexanoic acid and Dihomomethionine. 2-Oxo-6-methylthiohexanoic acid + L-Amino acid <=> Dihomomethionine + 2-Oxo acid (R08626, EC 2.6.1.-). Catalysed by branched-chain amino acid aminotransferase: FPR_18430.
- 2-(4'-Methylthio)butylmalic acid <=> 3-(4'-Methylthio)butylmalic acid (R08628, EC 4.2.1.170). Catalysed by 3-isopropylmalate/(R)-2-methylmalate dehydratase large subunit: FPR_06290.
- 2-(5'-Methylthio)pentylmalic acid <=> 3-(5'-Methylthio)pentylmalic acid (R08634, EC 4.2.1.170). Catalysed by 3-isopropylmalate/(R)-2-methylmalate dehydratase large subunit: FPR_06290.
- 2-(6'-Methylthio)hexylmalic acid <=> 3-(6'-Methylthio)hexylmalic acid (R08641, EC 4.2.1.170). Catalysed by 3-isopropylmalate/(R)-2-methylmalate dehydratase large subunit: FPR_06290.
- 2-(7'-Methylthio)heptylmalic acid <=> 3-(7'-Methylthio)heptylmalic acid (R08645, EC 4.2.1.170). Catalysed by 3-isopropylmalate/(R)-2-methylmalate dehydratase large subunit: FPR_06290.

## Modules complete in this genome
- Valine/isoleucine biosynthesis, pyruvate => valine / 2-oxobutanoate => isoleucine (M00019)
- Ornithine biosynthesis, glutamate => ornithine (M00028)
- Leucine biosynthesis, 2-oxoisovalerate => 2-oxoisocaproate (M00432)
- Pyruvate oxidation, pyruvate => acetyl-CoA (M00307)
